One subsystem of AGORA2 Escherichia coli KTE128, a genome-scale metabolic model of Escherichia coli KTE128, version 2.01: 1155 reactions (part 3 of 6).

reaction | equation | compartment | EC | gene rule | PMID
Glucuronate transport in via proton symport cerivastatin-M1-glucuronide, periplasmatic | cerivastatin-M1-glucuronide [periplasm] + H+ [periplasm] => cerivastatin-M1-glucuronide [cytosol] + H+ [cytosol] | several | - | - | -
cerivastatin-M23-glucuronide diffusion extracellular to periplasm | cerivastatin-M23-glucuronide [extracellular space] <=> cerivastatin-M23-glucuronide [periplasm] | several | - | - | -
Glucuronate transport in via proton symport cerivastatin-M23-glucuronide, periplasmatic | cerivastatin-M23-glucuronide [periplasm] + H+ [periplasm] => cerivastatin-M23-glucuronide [cytosol] + H+ [cytosol] | several | - | - | -
Cyanate diffusion extracellular to periplasm | Cyanate [extracellular space] <=> Cyanate [periplasm] | several | - | - | -
Cyanate transport via proton symport, periplasmatic | Cyanate [periplasm] + H+ [periplasm] => Cyanate [cytosol] + H+ [cytosol] | several | - | - | -
Cytidine diffusion extracellular to periplasm | Cytidine [extracellular space] <=> Cytidine [periplasm] | several | - | - | -
cytidine transport in via proton symport, periplasmatic | Cytidine [periplasm] + H+ [periplasm] => Cytidine [cytosol] + H+ [cytosol] | several | - | - | -
Cytidine Transport in via Sodium Symport, periplasmatic | Cytidine [periplasm] + Sodium [periplasm] => Cytidine [cytosol] + Sodium [cytosol] | several | - | - | -
Clonazepam diffusion extracellular to periplasm | Clonazepam [extracellular space] <=> Clonazepam [periplasm] | several | - | - | -
Deaminated Amiodarone Glucuronide (M14) diffusion extracellular to periplasm | Deaminated Amiodarone Glucuronide (M14) [extracellular space] <=> Deaminated Amiodarone Glucuronide (M14) [periplasm] | several | - | - | -
Glucuronate transport in via proton symport Deaminated Amiodarone Glucuronide (M14), periplasmatic | Deaminated Amiodarone Glucuronide (M14) [periplasm] + H+ [periplasm] => Deaminated Amiodarone Glucuronide (M14) [cytosol] + H+ [cytosol] | several | - | - | -
beta-glucuronidase reaction product export Deaminated Amiodarone (M5), periplasmatic | Deaminated Amiodarone (M5) [cytosol] => Deaminated Amiodarone (M5) [periplasm] | several | - | - | -
Deaminated Amiodarone (M5) diffusion extracellular to periplasm | Deaminated Amiodarone (M5) [extracellular space] <=> Deaminated Amiodarone (M5) [periplasm] | several | - | - | -
2-deoxyadenosine diffusion extracellular to periplasm | 2-deoxyadenosine [extracellular space] <=> 2-deoxyadenosine [periplasm] | several | - | - | -
deoxyadenosine transport in via proton symport reversible, periplasmatic | 2-deoxyadenosine [periplasm] + H+ [periplasm] <=> 2-deoxyadenosine [cytosol] + H+ [cytosol] | several | - | - | -
Diclofenac Acyl Glucuronide diffusion extracellular to periplasm | Diclofenac Acyl Glucuronide [extracellular space] <=> Diclofenac Acyl Glucuronide [periplasm] | several | - | - | -
Glucuronate transport in via proton symport Diclofenac Acyl Glucuronide, periplasmatic | Diclofenac Acyl Glucuronide [periplasm] + H+ [periplasm] => Diclofenac Acyl Glucuronide [cytosol] + H+ [cytosol] | several | - | - | -
beta-glucuronidase reaction product export Diclofenac, periplasmatic | Diclofenac [cytosol] => Diclofenac [periplasm] | several | - | - | -
Diclofenac diffusion extracellular to periplasm | Diclofenac [extracellular space] <=> Diclofenac [periplasm] | several | - | - | -
deoxycholic acid diffusion extracellular to periplasm | deoxycholic acid [extracellular space] <=> deoxycholic acid [periplasm] | several | - | - | -
Deoxycytidine diffusion extracellular to periplasm | Deoxycytidine [extracellular space] <=> Deoxycytidine [periplasm] | several | - | - | -
deoxycytidine transport in via proton symport reversible, periplasmatic | Deoxycytidine [periplasm] + H+ [periplasm] <=> Deoxycytidine [cytosol] + H+ [cytosol] | several | - | - | -
Di-N-Desethylamiodarone Glucuronide Conjugate (DDEA_Glc)  diffusion extracellular to periplasm | Di-N-Desethylamiodarone Glucuronide Conjugate (DDEA_Glc) [extracellular space] <=> Di-N-Desethylamiodarone Glucuronide Conjugate (DDEA_Glc) [periplasm] | several | - | - | -
Glucuronate transport in via proton symport Di-N-Desethylamiodarone Glucuronide Conjugate (DDEA_Glc), periplasmatic | Di-N-Desethylamiodarone Glucuronide Conjugate (DDEA_Glc) [periplasm] + H+ [periplasm] => Di-N-Desethylamiodarone Glucuronide Conjugate (DDEA_Glc) [cytosol] + H+ [cytosol] | several | - | - | -
beta-glucuronidase reaction product export Di-N-Desethylamiodarone (DDEA), periplasmatic | Di-N-Desethylamiodarone (DDEA) [cytosol] => Di-N-Desethylamiodarone (DDEA) [periplasm] | several | - | - | -
Di-N-Desethylamiodarone (DDEA)  diffusion extracellular to periplasm | Di-N-Desethylamiodarone (DDEA) [extracellular space] <=> Di-N-Desethylamiodarone (DDEA) [periplasm] | several | - | - | -
Desmethylastemozole Glucuronide diffusion extracellular to periplasm | Desmethylastemozole Glucuronide [extracellular space] <=> Desmethylastemozole Glucuronide [periplasm] | several | - | - | -
Glucuronate transport in via proton symport Desmethylastemozole Glucuronide, periplasmatic | Desmethylastemozole Glucuronide [periplasm] + H+ [periplasm] => Desmethylastemozole Glucuronide [cytosol] + H+ [cytosol] | several | - | - | -
beta-glucuronidase reaction product export Desmethylastemizole, periplasmatic | Desmethylastemizole [cytosol] => Desmethylastemizole [periplasm] | several | - | - | -
Desmethylastemizole diffusion extracellular to periplasm | Desmethylastemizole [extracellular space] <=> Desmethylastemizole [periplasm] | several | - | - | -
Gemcitabine diffusion extracellular to periplasm | Gemcitabine [extracellular space] <=> Gemcitabine [periplasm] | several | - | - | -
Cytidine Deaminase (Gemcitabine), periplasmatic | Gemcitabine + H2O + H+ => 2,2-Difluorodeoxyuridine + Ammonium | periplasm | - | - | -
2,2-Difluorodeoxyuridine diffusion extracellular to periplasm | 2,2-Difluorodeoxyuridine [extracellular space] <=> 2,2-Difluorodeoxyuridine [periplasm] | several | - | - | -
glycochenodeoxycholate diffusion extracellular to periplasm | glycochenodeoxycholate [extracellular space] <=> glycochenodeoxycholate [periplasm] | several | - | - | -
Deoxyguanosine diffusion extracellular to periplasm | Deoxyguanosine [extracellular space] <=> Deoxyguanosine [periplasm] | several | - | - | -
deoxyguanosine transport in via proton symport, periplasmatic | Deoxyguanosine [periplasm] + H+ [periplasm] => Deoxyguanosine [cytosol] + H+ [cytosol] | several | - | - | -
5,6-Dihydro-5-fluorouracil diffusion extracellular to periplasm | 5,6-Dihydro-5-fluorouracil [extracellular space] <=> 5,6-Dihydro-5-fluorouracil [periplasm] | several | - | - | -
5,6-Dihydro 5-Fluoro Uracil Transport via Faciliated Diffusion, periplasmatic | 5,6-Dihydro-5-fluorouracil [periplasm] <=> 5,6-Dihydro-5-fluorouracil [cytosol] | several | - | - | -
2,3-dihydroxicinnamic acid diffusion extracellular to periplasm | 2,3-dihydroxicinnamic acid [extracellular space] <=> 2,3-dihydroxicinnamic acid [periplasm] | several | - | - | -
2,3-dihydroxicinnamic acid transport in via proton symport reversible, periplasmatic | 2,3-dihydroxicinnamic acid [periplasm] + H+ [periplasm] <=> 2,3-dihydroxicinnamic acid [cytosol] + H+ [cytosol] | several | - | - | -
3-(2,3-Dihydroxyphenyl)propanoate diffusion extracellular to periplasm | 3-(2,3-Dihydroxyphenyl)propanoate [extracellular space] <=> 3-(2,3-Dihydroxyphenyl)propanoate [periplasm] | several | - | - | -
3-(2,3-Dihydroxyphenyl)propanoate transport in via proton symport reversible, periplasmatic | 3-(2,3-Dihydroxyphenyl)propanoate [periplasm] + H+ [periplasm] <=> 3-(2,3-Dihydroxyphenyl)propanoate [cytosol] + H+ [cytosol] | several | - | - | -
Digoxin 16-Glucuronide diffusion extracellular to periplasm | Digoxin 16-Glucuronide [extracellular space] <=> Digoxin 16-Glucuronide [periplasm] | several | - | - | -
Glucuronate transport in via proton symport Digoxin 16-Glucuronide, periplasmatic | Digoxin 16-Glucuronide [periplasm] + H+ [periplasm] => Digoxin 16-Glucuronide [cytosol] + H+ [cytosol] | several | - | - | -
beta-glucuronidase reaction product export Digoxin, periplasmatic | Digoxin [cytosol] => Digoxin [periplasm] | several | - | - | -
Digoxin diffusion extracellular to periplasm | Digoxin [extracellular space] <=> Digoxin [periplasm] | several | - | - | -
Deoxyinosine diffusion extracellular to periplasm | Deoxyinosine [extracellular space] <=> Deoxyinosine [periplasm] | several | - | - | -
deoxyinosine transport in via proton symport, periplasmatic | Deoxyinosine [periplasm] + H+ [periplasm] => Deoxyinosine [cytosol] + H+ [cytosol] | several | - | - | -
Deleobuvir Glucuronide diffusion extracellular to periplasm | Deleobuvir Glucuronide [extracellular space] <=> Deleobuvir Glucuronide [periplasm] | several | - | - | -
Glucuronate transport in via proton symport Deleobuvir Glucuronide, periplasmatic | Deleobuvir Glucuronide [periplasm] + H+ [periplasm] => Deleobuvir Glucuronide [cytosol] + H+ [cytosol] | several | - | - | -
beta-glucuronidase reaction product export Deleobuvir, periplasmatic | Deleobuvir [cytosol] => Deleobuvir [periplasm] | several | - | - | -
Deleobuvir diffusion extracellular to periplasm | Deleobuvir [extracellular space] <=> Deleobuvir [periplasm] | several | - | - | -
Dimethylamine diffusion extracellular to periplasm | Dimethylamine [extracellular space] <=> Dimethylamine [periplasm] | several | - | - | -
Dimethylamine transport via proton symport, reversible, periplasmatic | Dimethylamine [periplasm] + H+ [periplasm] <=> Dimethylamine [cytosol] + H+ [cytosol] | several | - | - | -
Dimethyl sulfoxide diffusion extracellular to periplasm | Dimethyl sulfoxide [extracellular space] <=> Dimethyl sulfoxide [periplasm] | several | - | - | -
Dimethyl sulfide diffusion extracellular to periplasm | Dimethyl sulfide [extracellular space] <=> Dimethyl sulfide [periplasm] | several | - | - | -
beta-glucuronidase reaction product export 5-O-Desmethyl Donepezil, periplasmatic | 5-O-Desmethyl Donepezil [cytosol] => 5-O-Desmethyl Donepezil [periplasm] | several | - | - | -
5-O-Desmethyl Donepezil diffusion extracellular to periplasm | 5-O-Desmethyl Donepezil [extracellular space] <=> 5-O-Desmethyl Donepezil [periplasm] | several | - | - | -
beta-glucuronidase reaction product export 6-O-Desmethyldonepezil, periplasmatic | 6-O-Desmethyldonepezil [cytosol] => 6-O-Desmethyldonepezil [periplasm] | several | - | - | -
6-O-Desmethyldonepezil diffusion extracellular to periplasm | 6-O-Desmethyldonepezil [extracellular space] <=> 6-O-Desmethyldonepezil [periplasm] | several | - | - | -
Donepezil Metabolite M11 diffusion extracellular to periplasm | Donepezil Metabolite M11 [extracellular space] <=> Donepezil Metabolite M11 [periplasm] | several | - | - | -
Glucuronate transport in via proton symport Donepezil Metabolite M11, periplasmatic | Donepezil Metabolite M11 [periplasm] + H+ [periplasm] => Donepezil Metabolite M11 [cytosol] + H+ [cytosol] | several | - | - | -
Donepezil Metabolite M12 diffusion extracellular to periplasm | Donepezil Metabolite M12 [extracellular space] <=> Donepezil Metabolite M12 [periplasm] | several | - | - | -
Glucuronate transport in via proton symport Donepezil Metabolite M12, periplasmatic | Donepezil Metabolite M12 [periplasm] + H+ [periplasm] => Donepezil Metabolite M12 [cytosol] + H+ [cytosol] | several | - | - | -
Donepezil Metabolite M13 diffusion extracellular to periplasm | Donepezil Metabolite M13 [extracellular space] <=> Donepezil Metabolite M13 [periplasm] | several | - | - | -
Glucuronate transport in via proton symport Donepezil Metabolite M13, periplasmatic | Donepezil Metabolite M13 [periplasm] + H+ [periplasm] => Donepezil Metabolite M13 [cytosol] + H+ [cytosol] | several | - | - | -
Donepezil Metabolite M14 diffusion extracellular to periplasm | Donepezil Metabolite M14 [extracellular space] <=> Donepezil Metabolite M14 [periplasm] | several | - | - | -
Glucuronate transport in via proton symport Donepezil Metabolite M14, periplasmatic | Donepezil Metabolite M14 [periplasm] + H+ [periplasm] => Donepezil Metabolite M14 [cytosol] + H+ [cytosol] | several | - | - | -
beta-glucuronidase reaction product export Donepezil Metabolite M9, periplasmatic | Donepezil Metabolite M9 [cytosol] => Donepezil Metabolite M9 [periplasm] | several | - | - | -
Donepezil Metabolite M9 diffusion extracellular to periplasm | Donepezil Metabolite M9 [extracellular space] <=> Donepezil Metabolite M9 [periplasm] | several | - | - | -
Etravarine Dihydroxylated Glucuronide diffusion extracellular to periplasm | Etravarine Dihydroxylated Glucuronide [extracellular space] <=> Etravarine Dihydroxylated Glucuronide [periplasm] | several | - | - | -
Glucuronate transport in via proton symport Etravarine Dihydroxylated Glucuronide, periplasmatic | Etravarine Dihydroxylated Glucuronide [periplasm] + H+ [periplasm] => Etravarine Dihydroxylated Glucuronide [cytosol] + H+ [cytosol] | several | - | - | -
beta-glucuronidase reaction product export Etravarine Dihydroxylated (M4  M5  M6), periplasmatic | Etravarine Dihydroxylated (M4, M5, M6) [cytosol] => Etravarine Dihydroxylated (M4, M5, M6) [periplasm] | several | - | - | -
Etravarine Dihydroxylated (M4, M5, M6) diffusion extracellular to periplasm | Etravarine Dihydroxylated (M4, M5, M6) [extracellular space] <=> Etravarine Dihydroxylated (M4, M5, M6) [periplasm] | several | - | - | -
Dihydroxyvoriconazole Glucuronide diffusion extracellular to periplasm | Dihydroxyvoriconazole Glucuronide [extracellular space] <=> Dihydroxyvoriconazole Glucuronide [periplasm] | several | - | - | -
Glucuronate transport in via proton symport Dihydroxyvoriconazole Glucuronide, periplasmatic | Dihydroxyvoriconazole Glucuronide [periplasm] + H+ [periplasm] => Dihydroxyvoriconazole Glucuronide [cytosol] + H+ [cytosol] | several | - | - | -
beta-glucuronidase reaction product export Dihydroxyvoriconazole, periplasmatic | Dihydroxyvoriconazole [cytosol] => Dihydroxyvoriconazole [periplasm] | several | - | - | -
Dihydroxyvoriconazole diffusion extracellular to periplasm | Dihydroxyvoriconazole [extracellular space] <=> Dihydroxyvoriconazole [periplasm] | several | - | - | -
2-deoxy-D-ribose diffusion extracellular to periplasm | 2-deoxy-D-ribose [extracellular space] <=> 2-deoxy-D-ribose [periplasm] | several | - | - | -
Deoxyribose transport via ABC system, periplasmatic | ATP [cytosol] + 2-deoxy-D-ribose [periplasm] + H2O [cytosol] => ADP [cytosol] + 2-deoxy-D-ribose [cytosol] + H+ [cytosol] + phosphate [cytosol] | several | - | - | -
Deoxyuridine diffusion extracellular to periplasm | Deoxyuridine [extracellular space] <=> Deoxyuridine [periplasm] | several | - | - | -
deoxyuridine transport in via proton symport, periplasmatic | Deoxyuridine [periplasm] + H+ [periplasm] => Deoxyuridine [cytosol] + H+ [cytosol] | several | - | - | -
Dextrorphan O-Glucuronide diffusion extracellular to periplasm | Dextrorphan O-Glucuronide [extracellular space] <=> Dextrorphan O-Glucuronide [periplasm] | several | - | - | -
Glucuronate transport in via proton symport Dextrorphan O-Glucuronide, periplasmatic | Dextrorphan O-Glucuronide [periplasm] + H+ [periplasm] => Dextrorphan O-Glucuronide [cytosol] + H+ [cytosol] | several | - | - | -
beta-glucuronidase reaction product export Dextrorphan, periplasmatic | Dextrorphan [cytosol] => Dextrorphan [periplasm] | several | - | - | -
Dextrorphan diffusion extracellular to periplasm | Dextrorphan [extracellular space] <=> Dextrorphan [periplasm] | several | - | - | -
Efavirenz Glucuronide diffusion extracellular to periplasm | Efavirenz Glucuronide [extracellular space] <=> Efavirenz Glucuronide [periplasm] | several | - | - | -
Glucuronate transport in via proton symport Efavirenz Glucuronide, periplasmatic | Efavirenz Glucuronide [periplasm] + H+ [periplasm] => Efavirenz Glucuronide [cytosol] + H+ [cytosol] | several | - | - | -
beta-glucuronidase reaction product export Efavirenz, periplasmatic | Efavirenz [cytosol] => Efavirenz [periplasm] | several | - | - | -
Efavirenz diffusion extracellular to periplasm | Efavirenz [extracellular space] <=> Efavirenz [periplasm] | several | - | - | -
Eltrombopag Glucuronide (M2) diffusion extracellular to periplasm | Eltrombopag Glucuronide (M2) [extracellular space] <=> Eltrombopag Glucuronide (M2) [periplasm] | several | - | - | -
Glucuronate transport in via proton symport Eltrombopag Glucuronide (M2), periplasmatic | Eltrombopag Glucuronide (M2) [periplasm] + H+ [periplasm] => Eltrombopag Glucuronide (M2) [cytosol] + H+ [cytosol] | several | - | - | -
Eltrombopag M3 (Glucuronide Conjugate) diffusion extracellular to periplasm | Eltrombopag M3 (Glucuronide Conjugate) [extracellular space] <=> Eltrombopag M3 (Glucuronide Conjugate) [periplasm] | several | - | - | -
Glucuronate transport in via proton symport Eltrombopag M3 (Glucuronide Conjugate), periplasmatic | Eltrombopag M3 (Glucuronide Conjugate) [periplasm] + H+ [periplasm] => Eltrombopag M3 (Glucuronide Conjugate) [cytosol] + H+ [cytosol] | several | - | - | -
Eltrombopag M4 (Glucuronide Conjugate) diffusion extracellular to periplasm | Eltrombopag M4 (Glucuronide Conjugate) [extracellular space] <=> Eltrombopag M4 (Glucuronide Conjugate) [periplasm] | several | - | - | -
Glucuronate transport in via proton symport Eltrombopag M4 (Glucuronide Conjugate), periplasmatic | Eltrombopag M4 (Glucuronide Conjugate) [periplasm] + H+ [periplasm] => Eltrombopag M4 (Glucuronide Conjugate) [cytosol] + H+ [cytosol] | several | - | - | -
beta-glucuronidase reaction product export Eltrombopag, periplasmatic | Eltrombopag [cytosol] => Eltrombopag [periplasm] | several | - | - | -
Eltrombopag diffusion extracellular to periplasm | Eltrombopag [extracellular space] <=> Eltrombopag [periplasm] | several | - | - | -
17beta-estradiol 3-glucosiduronic acid diffusion extracellular to periplasm | 17beta-estradiol 3-glucosiduronic acid [extracellular space] <=> 17beta-estradiol 3-glucosiduronic acid [periplasm] | several | - | - | -
Glucuronate transport in via proton symport estradiol-17-glucuronide, periplasmatic | 17beta-estradiol 3-glucosiduronic acid [periplasm] + H+ [periplasm] => 17beta-estradiol 3-glucosiduronic acid [cytosol] + H+ [cytosol] | several | - | - | -
beta-glucuronidase reaction product export estradiol, periplasmatic | Estradiol c [cytosol] => Estradiol c [periplasm] | several | - | - | -
estradiol diffusion extracellular to periplasm | Estradiol c [extracellular space] <=> Estradiol c [periplasm] | several | - | - | -
16-Glucuronide-estriol diffusion extracellular to periplasm | 16-Glucuronide-estriol [extracellular space] <=> 16-Glucuronide-estriol [periplasm] | several | - | - | -
Glucuronate transport in via proton symport estriol-16-glucuronide, periplasmatic | 16-Glucuronide-estriol [periplasm] + H+ [periplasm] => 16-Glucuronide-estriol [cytosol] + H+ [cytosol] | several | - | - | -
beta-glucuronidase reaction product export estriol, periplasmatic | Estriol c [cytosol] => Estriol c [periplasm] | several | - | - | -
estriol diffusion extracellular to periplasm | Estriol c [extracellular space] <=> Estriol c [periplasm] | several | - | - | -
estrone 3-glucosiduronic acid diffusion extracellular to periplasm | estrone 3-glucosiduronic acid [extracellular space] <=> estrone 3-glucosiduronic acid [periplasm] | several | - | - | -
Glucuronate transport in via proton symport Estrone-3-glucuronide, periplasmatic | estrone 3-glucosiduronic acid [periplasm] + H+ [periplasm] => estrone 3-glucosiduronic acid [cytosol] + H+ [cytosol] | several | - | - | -
estrone diffusion extracellular to periplasm | Estrone cytosol [extracellular space] <=> Estrone cytosol [periplasm] | several | - | - | -
beta-glucuronidase reaction product export estrone, periplasmatic | Estrone cytosol [cytosol] => Estrone cytosol [periplasm] | several | - | - | -
etha[c] diffusion extracellular to periplasm | Ethanolamine [extracellular space] <=> Ethanolamine [periplasm] | several | - | - | -
Ethanolamine transport in via proton symport, periplasmatic | Ethanolamine [periplasm] + H+ [periplasm] => Ethanolamine [cytosol] + H+ [cytosol] | several | - | - | -
ethanesulfonate diffusion extracellular to periplasm | ethanesulfonate [extracellular space] <=> ethanesulfonate [periplasm] | several | - | - | -
ethanesulfonate transport via ABC system, periplasmatic | ATP [cytosol] + ethanesulfonate [periplasm] + H2O [cytosol] => ADP [cytosol] + ethanesulfonate [cytosol] + H+ [cytosol] + phosphate [cytosol] | several | - | - | -
ethanol diffusion extracellular to periplasm | Ethanol [extracellular space] <=> Ethanol [periplasm] | several | - | - | -
ethanol reversible transport via proton symport, periplasmatic | Ethanol [periplasm] + H+ [periplasm] <=> Ethanol [cytosol] + H+ [cytosol] | several | - | - | -
Ezetimibe Glucuronide diffusion extracellular to periplasm | Ezetimibe Glucuronide [extracellular space] <=> Ezetimibe Glucuronide [periplasm] | several | - | - | -
Glucuronate transport in via proton symport Ezetimibe Glucuronide, periplasmatic | Ezetimibe Glucuronide [periplasm] + H+ [periplasm] => Ezetimibe Glucuronide [cytosol] + H+ [cytosol] | several | - | - | -
beta-glucuronidase reaction product export Ezetimibe, periplasmatic | Ezetimibe [cytosol] => Ezetimibe [periplasm] | several | - | - | -
Ezetimibe diffusion extracellular to periplasm | Ezetimibe [extracellular space] <=> Ezetimibe [periplasm] | several | - | - | -
formaldehyde diffusion extracellular to periplasm | formaldehyde [extracellular space] <=> formaldehyde [periplasm] | several | - | - | -
Free Diffusion, periplasmatic | formaldehyde [periplasm] <=> formaldehyde [cytosol] | several | - | - | -
5-Fluorocytosine diffusion extracellular to periplasm | 5-Fluorocytosine [extracellular space] <=> 5-Fluorocytosine [periplasm] | several | - | - | -
5-fluorocytosine transport via Faciliated Diffusion, periplasmatic | 5-Fluorocytosine [periplasm] <=> 5-Fluorocytosine [cytosol] | several | - | - | -
Fe2+ diffusion extracellular to periplasm | Fe2+ [extracellular space] <=> Fe2+ [periplasm] | several | - | - | -
iron (II) transport via ABC system, periplasmatic | ATP [cytosol] + Fe2+ [periplasm] + H2O [cytosol] => ADP [cytosol] + Fe2+ [cytosol] + H+ [cytosol] + phosphate [cytosol] | several | - | - | -
Fe3+ diffusion extracellular to periplasm | Fe3+ [extracellular space] <=> Fe3+ [periplasm] | several | - | - | -
iron (III) transport via ABC system, periplasmatic | ATP [cytosol] + Fe3+ [periplasm] + H2O [cytosol] => ADP [cytosol] + Fe3+ [cytosol] + H+ [cytosol] + phosphate [cytosol] | several | 3.6.3.30 | - | -
iron III transport, periplasmatic | Fe3+ [periplasm] => Fe3+ [cytosol] | several | - | - | -
Ferrichrome diffusion extracellular to periplasm | Ferrichrome [extracellular space] <=> Ferrichrome [periplasm] | several | - | - | -
Ferrichrome transport via ABC module, periplasmatic | ATP [cytosol] + Ferrichrome [periplasm] + H2O [cytosol] => ADP [cytosol] + Ferrichrome [cytosol] + H+ [cytosol] + phosphate [cytosol] | several | 3.6.3.34 | - | -
Folate secretion, periplasmatic | Folate [cytosol] => Folate [periplasm] | several | - | - | -
Folate diffusion extracellular to periplasm | Folate [extracellular space] <=> Folate [periplasm] | several | - | - | -
Formate diffusion extracellular to periplasm | Formate [extracellular space] <=> Formate [periplasm] | several | - | - | -
formate transport in via proton symport, periplasmatic | Formate [periplasm] + H+ [periplasm] <=> Formate [cytosol] + H+ [cytosol] | several | - | - | -
D-Fructuronate diffusion extracellular to periplasm | D-Fructuronate [extracellular space] <=> D-Fructuronate [periplasm] | several | - | - | -
D-fructuronate transport via proton symport, reversible, periplasmatic | D-Fructuronate [periplasm] + H+ [periplasm] <=> D-Fructuronate [cytosol] + H+ [cytosol] | several | - | - | -
D-Fructose diffusion extracellular to periplasm | D-Fructose [extracellular space] <=> D-Fructose [periplasm] | several | - | - | -
D-fructose transport via PEP:Pyr PTS, periplasmatic | D-Fructose [periplasm] + Phosphoenolpyruvate [cytosol] => D-Fructose 1-phosphate [cytosol] + Pyruvate [cytosol] | several | - | - | -
L-Fucose 1-phosphate diffusion extracellular to periplasm | L-Fucose 1-phosphate [extracellular space] <=> L-Fucose 1-phosphate [periplasm] | several | - | - | -
Fucose 1-phosphate transport via phosphate antiport, periplasmatic | L-Fucose 1-phosphate [periplasm] + 2 phosphate [cytosol] <=> L-Fucose 1-phosphate [cytosol] + 2 phosphate [periplasm] | several | - | - | -
Fumarate diffusion extracellular to periplasm | Fumarate [extracellular space] <=> Fumarate [periplasm] | several | - | - | -
Fumarate transport via proton symport (2 H), periplasmatic | Fumarate [periplasm] + 2 H+ [periplasm] => Fumarate [cytosol] + 2 H+ [cytosol] | several | - | - | -
Fumarate transport via diffusion, periplasmatic | Fumarate [cytosol] <=> Fumarate [periplasm] | several | - | - | -
fumarate irreversible transport via symport, periplasmatic | Fumarate [periplasm] + H+ [periplasm] => Fumarate [cytosol] + H+ [cytosol] | several | - | - | -
fluvstatin-glucuronide diffusion extracellular to periplasm | fluvstatin-glucuronide [extracellular space] <=> fluvstatin-glucuronide [periplasm] | several | - | - | -
Glucuronate transport in via proton symport fluvstatin-glucuronide, periplasmatic | fluvstatin-glucuronide [periplasm] + H+ [periplasm] => fluvstatin-glucuronide [cytosol] + H+ [cytosol] | several | - | - | -
des-isopropyl-dihydro-fluvastatin-tetranor-glucuronide diffusion extracellular to periplasm | des-isopropyl-dihydro-fluvastatin-tetranor-glucuronide [extracellular space] <=> des-isopropyl-dihydro-fluvastatin-tetranor-glucuronide [periplasm] | several | - | - | -
Glucuronate transport in via proton symport des-isopropyl-dihydro-fluvastatin-tetranor-glucuronide, periplasmatic | des-isopropyl-dihydro-fluvastatin-tetranor-glucuronide [periplasm] + H+ [periplasm] => des-isopropyl-dihydro-fluvastatin-tetranor-glucuronide [cytosol] + H+ [cytosol] | several | - | - | -
beta-glucuronidase reaction product export des-isopropyl-dihydro-fluvastatin-tetranor, periplasmatic | des-isopropyl-dihydro-fluvastatin-tetranor [cytosol] => des-isopropyl-dihydro-fluvastatin-tetranor [periplasm] | several | - | - | -
des-isopropyl-dihydro-fluvastatin-tetranor diffusion extracellular to periplasm | des-isopropyl-dihydro-fluvastatin-tetranor [extracellular space] <=> des-isopropyl-dihydro-fluvastatin-tetranor [periplasm] | several | - | - | -
beta-glucuronidase reaction product export fluvastatin, periplasmatic | fluvastatin [cytosol] => fluvastatin [periplasm] | several | - | - | -
fluvastatin diffusion extracellular to periplasm | fluvastatin [extracellular space] <=> fluvastatin [periplasm] | several | - | - | -
D-Glucose 6-phosphate diffusion extracellular to periplasm | D-Glucose 6-phosphate [extracellular space] <=> D-Glucose 6-phosphate [periplasm] | several | - | - | -
Glucose-6-phosphate transport via phosphate antiport, periplasmatic | D-Glucose 6-phosphate [periplasm] + 2 phosphate [cytosol] => D-Glucose 6-phosphate [cytosol] + 2 phosphate [periplasm] | several | - | - | -
D-Galactonate diffusion extracellular to periplasm | D-Galactonate [extracellular space] <=> D-Galactonate [periplasm] | several | - | - | -
D-galactonate transport via proton symport, reversible, periplasmatic | D-Galactonate [periplasm] + H+ [periplasm] <=> D-Galactonate [cytosol] + H+ [cytosol] | several | - | - | -
D-Galactarate diffusion extracellular to periplasm | D-Galactarate [extracellular space] <=> D-Galactarate [periplasm] | several | - | - | -
galactarate transport in via proton symport, periplasmatic | D-Galactarate [periplasm] + H+ [periplasm] <=> D-Galactarate [cytosol] + H+ [cytosol] | several | - | - | -
galactitol diffusion extracellular to periplasm | galactitol [extracellular space] <=> galactitol [periplasm] | several | - | - | -
Galactitol transport via PEP:Pyr PTS, periplasmatic | galactitol [periplasm] + Phosphoenolpyruvate [cytosol] => Galactitol 1-phosphate [cytosol] + Pyruvate [cytosol] | several | - | - | -
galacturonate transport in via proton symport, periplasmatic | D-Galacturonate [cytosol] + H+ [cytosol] <=> D-Galacturonate [periplasm] + H+ [periplasm] | several | - | - | -
D-Galacturonate diffusion extracellular to periplasm | D-Galacturonate [extracellular space] <=> D-Galacturonate [periplasm] | several | - | - | -
D-Galactose diffusion extracellular to periplasm | D-Galactose [extracellular space] <=> D-Galactose [periplasm] | several | - | - | -
D-galactose transport via ABC system, periplasmatic | ATP [cytosol] + D-Galactose [periplasm] + H2O [cytosol] => ADP [cytosol] + D-Galactose [cytosol] + H+ [cytosol] + phosphate [cytosol] | several | 3.6.3.17 | - | -
Galactose Transport (Uniport), periplasmatic | D-Galactose [periplasm] <=> D-Galactose [cytosol] | several | - | - | -
D-Galactose Transport via Proton Symport, periplasmatic | D-Galactose [periplasm] + 2 H+ [periplasm] => D-Galactose [cytosol] + 2 H+ [cytosol] | several | - | - | -
D-Glucosamine diffusion extracellular to periplasm | D-Glucosamine [extracellular space] <=> D-Glucosamine [periplasm] | several | - | - | -
D-glucosamine transport via PEP:Pyr PTS, periplasmatic | D-Glucosamine [periplasm] + Phosphoenolpyruvate [cytosol] => D-Glucosamine 6-phosphate [cytosol] + Pyruvate [cytosol] | several | - | - | -
gamma-butyrobetaine transport, periplasmatic | gamma-butyrobetaine [cytosol] => gamma-butyrobetaine [periplasm] | several | - | - | -
Glycocholate diffusion extracellular to periplasm | glycocholate [extracellular space] <=> glycocholate [periplasm] | several | - | - | -
glucuronide-conjugate of 3-methoxy-acetaminophen diffusion extracellular to periplasm | glucuronide-conjugate of 3-methoxy-acetaminophen [extracellular space] <=> glucuronide-conjugate of 3-methoxy-acetaminophen [periplasm] | several | - | - | -
Glucuronate transport in via proton symport glucuronide-conjugate of 3-methoxy-acetaminophen, periplasmatic | glucuronide-conjugate of 3-methoxy-acetaminophen [periplasm] + H+ [periplasm] => glucuronide-conjugate of 3-methoxy-acetaminophen [cytosol] + H+ [cytosol] | several | - | - | -
D-gluconate diffusion extracellular to periplasm | D-gluconate [extracellular space] <=> D-gluconate [periplasm] | several | - | - | -
D-gluconate transport via proton symport, reversible, periplasmatic | D-gluconate [periplasm] + H+ [periplasm] <=> D-gluconate [cytosol] + H+ [cytosol] | several | - | - | -
D-glucarate(2-) diffusion extracellular to periplasm | D-glucarate(2-) [extracellular space] <=> D-glucarate(2-) [periplasm] | several | - | - | -
glucarate transport in via proton symport, periplasmatic | D-glucarate(2-) [periplasm] + H+ [periplasm] <=> D-glucarate(2-) [cytosol] + H+ [cytosol] | several | - | - | -
D-glucuronate diffusion extracellular to periplasm | D-glucuronate [extracellular space] <=> D-glucuronate [periplasm] | several | - | - | -
glucuronate transport in via proton symport, periplasmatic | D-glucuronate [periplasm] + H+ [periplasm] <=> D-glucuronate [cytosol] + H+ [cytosol] | several | - | - | -
D-glucose diffusion extracellular to periplasm | D-glucose [extracellular space] <=> D-glucose [periplasm] | several | - | - | -
D-glucose transport via ABC system, periplasmatic | ATP [cytosol] + D-glucose [periplasm] + H2O [cytosol] => ADP [cytosol] + D-glucose [cytosol] + H+ [cytosol] + phosphate [cytosol] | several | 3.6.3.17 | - | -
D-glucose transport via PEP:Pyr PTS, periplasmatic | D-glucose [periplasm] + Phosphoenolpyruvate [cytosol] => D-Glucose 6-phosphate [cytosol] + Pyruvate [cytosol] | several | - | - | -
L-glutamine diffusion extracellular to periplasm | L-glutamine [extracellular space] <=> L-glutamine [periplasm] | several | - | - | -
L-glutamine transport via ABC system, periplasmatic | ATP [cytosol] + L-glutamine [periplasm] + H2O [cytosol] => ADP [cytosol] + L-glutamine [cytosol] + H+ [cytosol] + phosphate [cytosol] | several | 3.6.3.21 | - | -
L-glutamine reversible transport via proton symport, periplasmatic | L-glutamine [periplasm] + H+ [periplasm] <=> L-glutamine [cytosol] + H+ [cytosol] | several | - | - | -
Galantamine Glucuronide diffusion extracellular to periplasm | Galantamine Glucuronide [extracellular space] <=> Galantamine Glucuronide [periplasm] | several | - | - | -
Glucuronate transport in via proton symport Galantamine Glucuronide, periplasmatic | Galantamine Glucuronide [periplasm] + H+ [periplasm] => Galantamine Glucuronide [cytosol] + H+ [cytosol] | several | - | - | -
beta-glucuronidase reaction product export Galantamine, periplasmatic | Galantamine [cytosol] => Galantamine [periplasm] | several | - | - | -
Galantamine diffusion extracellular to periplasm | Galantamine [extracellular space] <=> Galantamine [periplasm] | several | - | - | -
L-glutamate diffusion extracellular to periplasm | L-glutamate [extracellular space] <=> L-glutamate [periplasm] | several | - | - | -
L-glutamate transport via ABC system, periplasmatic | ATP [cytosol] + L-glutamate [periplasm] + H2O [cytosol] => ADP [cytosol] + L-glutamate [cytosol] + H+ [cytosol] + phosphate [cytosol] | several | 3.6.3.21 | - | -
L-glutamate transport in via proton symport, periplasmatic | L-glutamate [periplasm] + H+ [periplasm] => L-glutamate [cytosol] + H+ [cytosol] | several | - | - | -
Major Facilitator (Mfs) Tcdb:2.A.18.6.3, periplasmatic | L-glutamate [periplasm] + Sodium [periplasm] => L-glutamate [cytosol] + Sodium [cytosol] | several | - | - | -
Glycyl-L-asparagine diffusion extracellular to periplasm | Glycyl-L-asparagine [extracellular space] <=> Glycyl-L-asparagine [periplasm] | several | - | - | -
Glycyl-L-asparagine transport via ABC system, periplasmatic | ATP [cytosol] + Glycyl-L-asparagine [periplasm] + H2O [cytosol] => ADP [cytosol] + Glycyl-L-asparagine [cytosol] + H+ [cytosol] + phosphate [cytosol] | several | - | - | -
Glycyl-L-aspartate diffusion extracellular to periplasm | Glycyl-L-aspartate [extracellular space] <=> Glycyl-L-aspartate [periplasm] | several | - | - | -
Glycyl-L-aspartate transport via ABC system, periplasmatic | ATP [cytosol] + Glycyl-L-aspartate [periplasm] + H2O [cytosol] => ADP [cytosol] + Glycyl-L-aspartate [cytosol] + H+ [cytosol] + phosphate [cytosol] | several | - | - | -

Subsystem: Transport, periplasmatic